One subsystem of MegaModel for ASV00012 from 11 GCFs (ModelSEED/ProjectNotebooks), a genome-scale metabolic model of an organism or community that the file does not name: 4 reactions and 6 genes.
The model file names no subsystems; reactions are grouped by the subsystem or pathway that their identifiers have in BiGG, VMH, KEGG or MetaCyc, so a group may be only a fragment of its pathway.

1. Alanyl Aminopeptidase (Cys-Gly), EC 3.4.11.1, 3.4.11.2, 3.4.11.23, 3.4.13.-, 3.4.13.18
   L-cysteinylglycine + H2O => L-cysteine + Glycine  (cytosol)
   Genes: LLMG_RS03000 or LLMG_RS09415

2. Cysteine Desulfhydrase, EC 4.4.1.1
   L-cysteine + H2O => Hydrogen sulfide + Ammonium + Pyruvate  (cytosol)
   Genes: LLMG_RS08915 or LLMG_RS03070

3. cysteine synthase, EC 2.5.1.47
   O-Acetyl-L-serine + Hydrogen sulfide => Acetate + L-cysteine + H+  (cytosol)
   Genes: 416870.9.1821_5.peg or 416870.9.519_5.peg

4. 3, 5-Bisphosphate Nucleotidase, EC 3.1.3.7, 3.1.3.97
   H2O + adenosine 3,5-bismonophosphate(4-) => AMP + phosphate  (cytosol)

Genes: LLMG_RS03000, LLMG_RS09415, LLMG_RS08915, LLMG_RS03070, 416870.9.1821_5.peg, 416870.9.519_5.peg

Subsystem: Cysteine Metabolism